One subsystem of Citrobacter sp. 30_2 (cgj-tang/MAMBO_MCMC_run), a genome-scale metabolic model of Citrobacter sp.: 3 reactions and 8 genes.
The model file names no subsystems; reactions are grouped by the subsystem or pathway that their identifiers have in BiGG, VMH, KEGG or MetaCyc, so a group may be only a fragment of its pathway.

- L-argininium(1+) [extracellular] + ATP [cytosol] + H2O [cytosol] -> ADP [cytosol] + L-argininium(1+) [cytosol] + H+ [cytosol] + phosphate [cytosol]. L-arginine transport via ABC system (EC 3.6.3.21), encoded by 0000000.0.peg.542 [g195] and 0000000.0.peg.544 [g196] and 0000000.0.peg.545 [g197] and 0000000.0.peg.546 [g198].
- ATP [cytosol] + H2O [cytosol] + L-lysinium(1+) [extracellular] -> ADP [cytosol] + H+ [cytosol] + L-lysinium(1+) [cytosol] + phosphate [cytosol]. L-lysine transport via ABC system (EC 3.6.3.21), encoded by 0000000.0.peg.737 [g760].
- ATP [cytosol] + H2O [cytosol] + Nitrate [extracellular] -> ADP [cytosol] + H+ [cytosol] + Nitrate [cytosol] + phosphate [cytosol]. nitrate transport via ABC system, encoded by CSAG_01577 [g884] and CSAG_01576 [g885] and CSAG_01575 [g886].

Subsystem: ATP-driven transport